Organism: Bos taurus
Category: Metabolite Pathway / Metabolic
Propagated by homology from SMP0017478

Description
A triglyceride (TG, triacylglycerol, TAG, or triacylglyceride) is an ester derived from glycerol and three fatty acids. Triglycerides are the main constituents of body fat in humans and other animals, as well as vegetable fat. They are also present in the blood to enable the bidirectional transference of adipose fat and blood glucose from the liver, and are a major component of human skin oils (Wikipedia). De novo biosynthesis of triglycerides is also known as the phosphatidic acid pathway, and it is mainly associated with the liver and adipose tissue. All membrane-localized enzymes are coloured dark green in the image. First, dihydroxyacetone phosphate (or glycerone phosphate) from glycolysis is used by the cytosolic enzyme glycerol-3-phosphate dehydrogenase [NAD(+)] to synthesize sn-glycerol 3-phosphate. Second, the mitochondrial outer membrane enzyme glycerol-3-phosphate acyltransferase esterifies an acyl-group to the sn-1 position of sn-glycerol 3-phosphate to form 1-acyl-sn-glycerol 3-phosphate (lysophosphatidic acid or LPA). The next three steps are localized to the endoplasmic reticulum membrane. The enzyme 1-acyl-sn-glycerol-3-phosphate acyltransferase converts LPA into phosphatidic acid (1,2-diacyl-sn-glycerol 3-phosphate) by esterifying an acyl-group to the sn-2 position of the glycerol backbone. Next, magnesium-dependent phosphatidate phosphatase catalyzes the conversion of phosphatidic acid into diacylglycerol. Last, the enzyme diacylglycerol O-acyltransferase synthesizes triacylglycerol from diacylglycerol and a fatty acyl-CoA.

Reactions and transport
1. NADH + Dihydroxyacetone phosphate + Hydrogen Ion => NAD + Glycerol 3-phosphate; catalysed by Glycerol-3-phosphate dehydrogenase [NAD(+)], cytoplasmic (GPD1)
2. Pentadecanoyl-CoA + Glycerol 3-phosphate => Coenzyme A + LPA(15:0/0:0); catalysed by Dihydroxyacetone phosphate acyltransferase (GNPAT)
3. Transport: LPA(15:0/0:0) [Mitochondrial Outer Membrane] => LPA(15:0/0:0) [Endoplasmic Reticulum Membrane]
4. alpha-Linolenoyl-CoA + LPA(15:0/0:0) => Coenzyme A + PA(15:0/18:3(9Z,12Z,15Z)); catalysed by 1-acyl-sn-glycerol-3-phosphate acyltransferase alpha (AGPAT1)
5. Water + PA(15:0/18:3(9Z,12Z,15Z)) => DG(15:0/18:3(9Z,12Z,15Z)/0:0) + Phosphate; catalysed by Lipin 1 (LPIN1)
6. alpha-Linolenoyl-CoA + DG(15:0/18:3(9Z,12Z,15Z)/0:0) => Coenzyme A + TG(15:0/18:3(9Z,12Z,15Z)/18:3(9Z,12Z,15Z)); catalysed by Diacylglycerol O-acyltransferase 1 (DGAT1)

Linked pathways
Glycolysis via Dihydroxyacetone phosphate

Proteins
Glycerol-3-phosphate dehydrogenase [NAD(+)], cytoplasmic (GPD1, Q5EA88); Dihydroxyacetone phosphate acyltransferase (GNPAT, A4IF87); Lipin 1 (LPIN1, E1BPE8); Diacylglycerol O-acyltransferase 1 (DGAT1, Q8MK44); 1-acyl-sn-glycerol-3-phosphate acyltransferase alpha (AGPAT1, Q95JH2)

Metabolites
Coenzyme A; DG(15:0/18:3(9Z,12Z,15Z)/0:0); Dihydroxyacetone phosphate; Glycerol 3-phosphate; Hydrogen Ion; LPA(15:0/0:0); NAD; NADH; PA(15:0/18:3(9Z,12Z,15Z)); Pentadecanoyl-CoA; Phosphate; TG(15:0/18:3(9Z,12Z,15Z)/18:3(9Z,12Z,15Z)); Water; alpha-Linolenoyl-CoA

References
PMID 8944226, PMID 16305752, PMID 11860120, PMID 19393038, PMID 11827942, PMID 12077321

Pathway: De Novo Triacylglycerol Biosynthesis TG(15:0/18:3(9Z,12Z,15Z)/18:3(9Z,12Z,15Z)) (SMP0073681, PW074697)